Folate Metabolism in Saccharomyces cerevisiae S288C
Subsystem of iMM904_peroxisome_fbc2 (silicolife/yeastchassis), a genome-scale metabolic model of Saccharomyces cerevisiae S288C. It holds 28 reactions and 21 genes.

1. 4 amino 4 deoxychorismate synthase (ADCS), EC 2.6.1.85
   chorismate + L Glutamine -> 4 amino 4 deoxychorismate + L Glutamate  (cytosol)
   Genes: ABZ1

2. 4 aminobenzoate synthase (ADCL), EC 4.1.3.38
   4 amino 4 deoxychorismate -> 4 Aminobenzoate + H + Pyruvate  (cytosol)
   Genes: ABZ2

3. dihydrofolate synthase (DHFS), EC 6.3.2.12
   ATP + Dihydropteroate + L Glutamate -> ADP + 7 8 Dihydrofolate + H + Phosphate  (cytosol)

4. dihydrofolate reductase irreversible (DHFRi), EC 1.5.1.3
   7 8 Dihydrofolate + H + Nicotinamide adenine dinucleotide phosphate reduced -> NADP+ + 5 6 7 8 Tetrahydrofolate  (cytosol)
   Genes: DFR1

5. formate tetrahydrofolate ligase (FTHFLi), EC 6.3.4.3
   ATP + Formate + 5 6 7 8 Tetrahydrofolate -> 10 Formyltetrahydrofolate + ADP + Phosphate  (cytosol)
   Genes: ADE3

6. methenyltetrahydrofolate cyclohydrolase (MTHFC), EC 3.5.4.9
   H2O + 5 10 Methenyltetrahydrofolate <-> 10 Formyltetrahydrofolate + H  (cytosol)
   Genes: ADE3

7. TetrahydrofolateL glutamate gamma ligase ADP forming (THFGLUS), EC 6.3.2.17
   ATP + L Glutamate + 5 6 7 8 Tetrahydrofolate <-> ADP + H + Phosphate + Tetrahydrofolyl Glu 2  (cytosol)
   Genes: RMA1 or FOL3 or MET7

8. aspartate oxidase (ASPOcm), EC 1.4.3.16
   L Aspartate [cytosol] + FAD [mitochondria] -> H [cytosol] + Iminoaspartate [cytosol] + FADH2 [mitochondria]

9. quinolinate synthase (QULNS), EC 2.5.1.72
   Dihydroxyacetone phosphate + Iminoaspartate -> 2 H2O + Phosphate + Quinolinate  (cytosol)

10. dihydrofolate reductase mitochondrial (DHFRim), EC 1.5.1.3
   7 8 Dihydrofolate + H + Nicotinamide adenine dinucleotide phosphate reduced -> NADP+ + 5 6 7 8 Tetrahydrofolate  (mitochondria)
   Genes: DFR1

11. formate tetrahydrofolate ligase mitochondrial irreversible (FTHFLmi), EC 6.3.4.3
   ATP + Formate + 5 6 7 8 Tetrahydrofolate -> 10 Formyltetrahydrofolate + ADP + Phosphate  (mitochondria)
   Genes: MIS1

12. methenyltetrahydrifikate cyclohydrolase mitochondrial (MTHFCm), EC 3.5.4.9
   H2O + 5 10 Methenyltetrahydrofolate <-> 10 Formyltetrahydrofolate + H  (mitochondria)
   Genes: MIS1

13. dihydroneopterin aldolase (DHNPAm), EC 4.1.2.25
   Dihydroneopterin -> 2 Amino 4 hydroxy 6 hydroxymethyl 7 8 dihydropteridine + Glycolaldehyde + H  (mitochondria)
   Genes: FOL1

14. dihydropteroate synthase mitochondrial (DHPSm), EC 2.5.1.15
   2 Amino 4 hydroxy 6 hydroxymethyl 7 8 dihydropteridine + 4 Aminobenzoate -> Dihydropteroate + H2O  (mitochondria)
   Genes: FOL1

15. 2 amino 4 hydroxy 6 hydroxymethyldihydropteridine diphosphokinase mitochondrial (HPPKm), EC 2.7.6.3
   2 Amino 4 hydroxy 6 hydroxymethyl 7 8 dihydropteridine + ATP -> 2 Amino 4 hydroxy 6 hydroxymethyl 7 8 dihydropteridine diphosphate + AMP + H  (mitochondria)
   Genes: FOL1

16. dihydropteroate synthase mitochondrial (FOLD3m), EC 2.5.1.15
   2 Amino 4 hydroxy 6 hydroxymethyl 7 8 dihydropteridine diphosphate + 4 Aminobenzoate -> Dihydropteroate + Diphosphate  (mitochondria)
   Genes: FOL1

17. 5 formethyltetrahydrofolate cyclo ligase (FTHFCL), EC 6.3.3.2
   5 Formyltetrahydrofolate + ATP -> ADP + 5 10 Methenyltetrahydrofolate + Phosphate  (cytosol)
   Genes: FAU1

18. methylenetetrahydrofolate dehydrogenase NADP (MTHFD), EC 1.5.1.5
   5 10 Methylenetetrahydrofolate + NADP+ <-> 5 10 Methenyltetrahydrofolate + Nicotinamide adenine dinucleotide phosphate reduced  (cytosol)
   Genes: ADE3

19. 5 Formyltetrahydrofolate10 Formyltetrahydrofolate isomerase (FTHFI)
   5 Formyltetrahydrofolate + ATP + H2O -> 10 Formyltetrahydrofolate + ADP + H + Phosphate  (cytosol)

20. GTP cyclohydrolase I (GTPCI), EC 3.5.4.16
   GTP + H2O -> 2 Amino 4 hydroxy 6 erythro 1 2 3 trihydroxypropyl dihydropteridine triphosphate + Formate + H  (cytosol)
   Genes: FOL2

21. alkaline phosphatase Dihydroneopterin (AKP1), EC 3.1.3.1
   2 Amino 4 hydroxy 6 erythro 1 2 3 trihydroxypropyl dihydropteridine triphosphate + 3 H2O -> Dihydroneopterin + 2 H + 3 Phosphate  (cytosol)
   Genes: PHO8

22. Dihydroneopterin triphosphate pyrophosphatase (DNTPPA), EC 3.6.1.67
   2 Amino 4 hydroxy 6 erythro 1 2 3 trihydroxypropyl dihydropteridine triphosphate + H2O -> Dihydroneopterin monophosphate + H + Diphosphate  (cytosol)

23. Dihydroneopterin monophosphate dephosphorylase (DNMPPA), EC 3.6.1, 3.6.1.-
   Dihydroneopterin monophosphate + H2O -> Dihydroneopterin + Phosphate  (cytosol)
   Genes: GET3

24. methylenetetrahydrofolate dehydrogenase NAD (MTHFD2i), EC 1.5.1.5
   5 10 Methylenetetrahydrofolate + NAD+ -> 5 10 Methenyltetrahydrofolate + Nicotinamide adenine dinucleotide reduced  (cytosol)
   Genes: MTD1

25. methylenetetrahydrofolate dehydrogenase NADP mitochondrial (MTHFDm), EC 1.5.1.5
   5 10 Methylenetetrahydrofolate + NADP+ <-> 5 10 Methenyltetrahydrofolate + Nicotinamide adenine dinucleotide phosphate reduced  (mitochondria)
   Genes: MIS1

26. tetrahydrofolate aminomethyltransferase mitochondrial (THFATm), EC 2.1.2.10
   H2O + 5 10 Methenyltetrahydrofolate -> 5 Formyltetrahydrofolate + H  (mitochondria)
   Genes: GCV3 and PDB1 and GCV1 and PDA1 and GCV2

27. 5 formethyltetrahydrofolate cyclo ligase mitochondrial (FTHFCLm), EC 6.3.3.2
   5 Formyltetrahydrofolate + ATP -> ADP + 5 10 Methenyltetrahydrofolate + Phosphate  (mitochondria)

28. 5 10 methylenetetrahydrofolatereductase NADPH (MTHFR3), EC 1.5.1.20
   2 H + 5 10 Methylenetetrahydrofolate + Nicotinamide adenine dinucleotide phosphate reduced -> 5 Methyltetrahydrofolate + NADP+  (cytosol)
   Genes: MET13 or MET12